Biosynthesis of secondary metabolites - Enterobacter hormaechei subsp. hoffmannii ECNIH3 (part 3 of 3)
KEGG pathway ecla01110
Organism: Enterobacter hormaechei subsp. hoffmannii ECNIH3 (Prokaryotes > Bacteria > Enterobacteria > Enterobacter)
Derived from the reference map by orthology, which does not show that the pathway is active here.

[Further reactions]
- L-Glutamate 5-semialdehyde <=> L-Glutamyl 5-phosphate. L-Glutamate 5-semialdehyde + Orthophosphate + NADP+ <=> L-Glutamyl 5-phosphate + NADPH + H+ (R03313, EC 1.2.1.41). Catalysed by glutamate-5-semialdehyde dehydrogenase: ECNIH3_04425.
- N-Acetyl-L-glutamate 5-semialdehyde <=> N-Acetyl-L-glutamate 5-phosphate. N-Acetyl-L-glutamate 5-semialdehyde + Orthophosphate + NADP+ <=> N-Acetyl-L-glutamate 5-phosphate + NADPH + H+ (R03443, EC 1.2.1.38). Catalysed by N-acetyl-gamma-glutamyl-phosphate reductase: ECNIH3_21470.
- L-Ornithine <=> Putrescine. L-Ornithine <=> Putrescine + CO2 (R00670, EC 4.1.1.17). Catalysed by ornithine decarboxylase: ECNIH3_06305, ECNIH3_18185.
- N-Methylputrescine <=> 1-Methylpyrrolinium. N-Methylputrescine + Oxygen + H+ <=> 1-Methylpyrrolinium + Hydrogen peroxide + Ammonia (R04027, EC 1.4.3.21). Catalysed by primary-amine oxidase: tynA.
- S-Adenosylmethioninamine + Putrescine <=> Spermidine. S-Adenosylmethioninamine + Putrescine <=> 5'-Methylthioadenosine + Spermidine (R01920, EC 2.5.1.16). Catalysed by spermidine synthase: ECNIH3_03825.
- sn-Glycerol 3-phosphate <=> Glycerone phosphate. sn-Glycerol 3-phosphate + NAD+ <=> Glycerone phosphate + NADH + H+ (R00842, EC 1.1.1.94). Catalysed by glycerol-3-phosphate dehydrogenase (NAD(P)+): ECNIH3_00950.
- sn-Glycerol 3-phosphate <=> Glycerone phosphate. sn-Glycerol 3-phosphate + NADP+ <=> Glycerone phosphate + NADPH + H+ (R00844, EC 1.1.1.94). Catalysed by glycerol-3-phosphate dehydrogenase (NAD(P)+): ECNIH3_00950.
- sn-Glycerol 3-phosphate <=> Glycerone phosphate. sn-Glycerol 3-phosphate + FAD <=> Glycerone phosphate + FADH2 (R00848, EC 1.1.5.3). Catalysed by glycerol-3-phosphate dehydrogenase: ECNIH3_14890, glpD (ECNIH3_20530); glycerol-3-phosphate dehydrogenase subunit B: ECNIH3_14895; glycerol-3-phosphate dehydrogenase subunit C: glpC (ECNIH3_14900).
- sn-Glycerol 3-phosphate <=> 1-Acyl-sn-glycerol 3-phosphate. sn-Glycerol 3-phosphate + Acyl-CoA <=> 1-Acyl-sn-glycerol 3-phosphate + CoA (R00851, EC 2.3.1.15). Catalysed by glycerol-3-phosphate O-acyltransferase: ECNIH3_01665.
- sn-Glycerol 3-phosphate <=> 1-Acyl-sn-glycerol 3-phosphate. Acyl phosphate + sn-Glycerol 3-phosphate <=> 1-Acyl-sn-glycerol 3-phosphate + Orthophosphate (R12241, EC 2.3.1.275). Catalysed by acyl phosphate:glycerol-3-phosphate acyltransferase: ECNIH3_18750.
- D-Ribulose 5-phosphate <=> D-Xylulose 5-phosphate (R01529, EC 5.1.3.1). Catalysed by ribulose-phosphate 3-epimerase: ECNIH3_20350.
- 2-Polyprenyl-6-methoxyphenol <=> 2-Polyprenyl-6-methoxy-1,4-benzoquinone. 2-Polyprenyl-6-methoxyphenol + Oxygen <=> 2-Polyprenyl-6-methoxy-1,4-benzoquinone + H2O (R08773, EC 1.14.13.-). Catalysed by 2-octaprenyl-6-methoxyphenol hydroxylase: ECNIH3_17835.
- 2-Polyprenyl-6-methoxy-1,4-benzoquinone <=> 2-Polyprenyl-3-methyl-6-methoxy-1,4-benzoquinone. 2-Polyprenyl-6-methoxy-1,4-benzoquinone + S-Adenosyl-L-methionine <=> 2-Polyprenyl-3-methyl-6-methoxy-1,4-benzoquinone + S-Adenosyl-L-homocysteine (R08774). Catalysed by demethylmenaquinone methyltransferase / 2-methoxy-6-polyprenyl-1,4-benzoquinol methylase: ubiE.
- 2-Polyprenyl-3-methyl-6-methoxy-1,4-benzoquinone <=> 2-Polyprenyl-3-methyl-5-hydroxy-6-methoxy-1,4-benzoquinone. 2-Polyprenyl-3-methyl-6-methoxy-1,4-benzoquinone + Reduced acceptor + Oxygen <=> 2-Polyprenyl-3-methyl-5-hydroxy-6-methoxy-1,4-benzoquinone + Acceptor + H2O (R08775, EC 1.14.13.-). Catalysed by 3-demethoxyubiquinol 3-hydroxylase: ubiF.
- D-Fructose 6-phosphate <=> D-Fructose 1,6-bisphosphate. ATP + D-Fructose 6-phosphate <=> ADP + D-Fructose 1,6-bisphosphate (R00756, EC 2.7.1.11). Catalysed by 6-phosphofructokinase 1: ECNIH3_21620; 6-phosphofructokinase 2: ECNIH3_08830.
- D-Fructose 1,6-bisphosphate <=> Glycerone phosphate + D-Glyceraldehyde 3-phosphate (R01068, EC 4.1.2.13). Catalysed by fructose-bisphosphate aldolase, class II: ECNIH3_01885, ECNIH3_17890; fructose-bisphosphate aldolase, class I: ECNIH3_14285.
- D-Glyceraldehyde 3-phosphate <=> Glycerone phosphate (R01015, EC 5.3.1.1). Catalysed by triosephosphate isomerase (TIM): ECNIH3_21600.
- D-Glyceraldehyde 3-phosphate <=> 3-Phospho-D-glyceroyl phosphate. D-Glyceraldehyde 3-phosphate + Orthophosphate + NAD+ <=> 3-Phospho-D-glyceroyl phosphate + NADH + H+ (R01061, EC 1.2.1.12). Catalysed by glyceraldehyde 3-phosphate dehydrogenase (phosphorylating): ECNIH3_08585, ECNIH3_12615.
- D-Glyceraldehyde 3-phosphate + D-Fructose 6-phosphate <=> D-Erythrose 4-phosphate + D-Xylulose 5-phosphate. D-Fructose 6-phosphate + D-Glyceraldehyde 3-phosphate <=> D-Erythrose 4-phosphate + D-Xylulose 5-phosphate (R01067, EC 2.2.1.1). Catalysed by transketolase: ECNIH3_15100, ECNIH3_15105, ECNIH3_15565, ECNIH3_17935.
- D-Glyceraldehyde 3-phosphate + Sedoheptulose 7-phosphate <=> D-Xylulose 5-phosphate + D-Ribose 5-phosphate. Sedoheptulose 7-phosphate + D-Glyceraldehyde 3-phosphate <=> D-Ribose 5-phosphate + D-Xylulose 5-phosphate (R01641, EC 2.2.1.1). Catalysed by transketolase: ECNIH3_15100, ECNIH3_15105, ECNIH3_15565, ECNIH3_17935.
- D-Ribose 5-phosphate <=> 5-Phospho-alpha-D-ribose 1-diphosphate. ATP + D-Ribose 5-phosphate <=> AMP + 5-Phospho-alpha-D-ribose 1-diphosphate (R01049, EC 2.7.6.1). Catalysed by ribose-phosphate pyrophosphokinase: ECNIH3_12160.
- D-Ribose 5-phosphate <=> D-Ribulose 5-phosphate (R01056, EC 5.3.1.6). Catalysed by ribose 5-phosphate isomerase A: ECNIH3_17865.
- D-Glyceraldehyde 3-phosphate + Sedoheptulose 7-phosphate <=> D-Erythrose 4-phosphate + D-Fructose 6-phosphate. Sedoheptulose 7-phosphate + D-Glyceraldehyde 3-phosphate <=> D-Erythrose 4-phosphate + D-Fructose 6-phosphate (R08575, EC 2.2.1.2). Catalysed by transaldolase: ECNIH3_03360, ECNIH3_15560.
- D-Fructose 6-phosphate <=> D-Fructose 1,6-bisphosphate. D-Fructose 1,6-bisphosphate + H2O <=> D-Fructose 6-phosphate + Orthophosphate (R00762, EC 3.1.3.11). Catalysed by fructose-1,6-bisphosphatase II: ECNIH3_17915, ECNIH3_21580; fructose-1,6-bisphosphatase I: ECNIH3_02535.
- 2-Oxoadipate <=> Glutaryl-CoA. 2-Oxoadipate + CoA + NAD+ <=> Glutaryl-CoA + CO2 + NADH + H+ (R01933, EC 1.2.1.-). Catalysed by dihydrolipoyl dehydrogenase: ECNIH3_03795; 2-oxoglutarate dehydrogenase E2 component (dihydrolipoamide succinyltransferase): ECNIH3_06405.
- Indole <=> L-Tryptophan. L-Serine + Indole <=> L-Tryptophan + H2O (R00674, EC 4.2.1.20). Catalysed by tryptophan synthase alpha chain: ECNIH3_11780; tryptophan synthase beta chain: ECNIH3_11775.
- S-Adenosyl-L-methionine <=> S-Adenosylmethioninamine. S-Adenosyl-L-methionine + H+ <=> S-Adenosylmethioninamine + CO2 (R00178, EC 4.1.1.50). Catalysed by S-adenosylmethionine decarboxylase: ECNIH3_03820.
- Shikimate <=> 3-Dehydroshikimate. Shikimate + PQQ <=> 3-Dehydroshikimate + PQQH2 (R02415, EC 1.1.5.8). Catalysed by quinate dehydrogenase (quinone): ECNIH3_09670.
- Urea-1-carboxylate <=> CO2. Urea-1-carboxylate + H2O <=> 2 CO2 + 2 Ammonia (R00005, EC 3.5.1.54). Catalysed by allophanate hydrolase: ECNIH3_22195.
- L-Arginine <=> L-Citrulline. L-Arginine + H2O <=> L-Citrulline + Ammonia (R00552, EC 3.5.3.6). Catalysed by arginine deiminase: ECNIH3_02690.
- L-Arginine <=> Agmatine. L-Arginine <=> Agmatine + CO2 (R00566, EC 4.1.1.19). Catalysed by arginine decarboxylase: ECNIH3_18020.
- Agmatine <=> Putrescine. Agmatine + H2O <=> Putrescine + Urea (R01157, EC 3.5.3.11). Catalysed by agmatinase: ECNIH3_18015.
- Prephenate <=> 3-(4-Hydroxyphenyl)pyruvate. Prephenate + NAD+ <=> 3-(4-Hydroxyphenyl)pyruvate + CO2 + NADH + H+ (R01728, EC 1.3.1.12). Catalysed by chorismate mutase / prephenate dehydrogenase: tyrA.
- Isocitrate <=> Oxalosuccinate. Isocitrate + NADP+ <=> Oxalosuccinate + NADPH + H+ (R01899, EC 1.1.1.42). Catalysed by isocitrate dehydrogenase: ECNIH3_08465.
- Oxalosuccinate <=> 2-Oxoglutarate. Oxalosuccinate <=> 2-Oxoglutarate + CO2 (R00268, EC 1.1.1.42). Catalysed by isocitrate dehydrogenase: ECNIH3_08465.
- (S)-Malate <=> Oxaloacetate. (S)-Malate + Quinone <=> Oxaloacetate + Hydroquinone (R00361, EC 1.1.5.4). Catalysed by malate dehydrogenase (quinone): ECNIH3_14800.
- (S)-Malate <=> Fumarate. (S)-Malate <=> Fumarate + H2O (R01082, EC 4.2.1.2). Catalysed by fumarate hydratase D: ECNIH3_09145; fumarate hydratase, class I: ECNIH3_09550, ECNIH3_13755; fumarate hydratase, class II: fumC (ECNIH3_09555); fumarate hydratase E: ECNIH3_17910.
- D-Glucose 1-phosphate <=> alpha-D-Glucose 6-phosphate (R00959, EC 5.4.2.2). Catalysed by phosphoglucomutase: ECNIH3_06295.
- alpha-D-Glucose 6-phosphate <=> beta-D-Glucose 6-phosphate (R02739, EC 5.1.3.15, 5.3.1.9). Catalysed by glucose-6-phosphate 1-epimerase: ECNIH3_08580; glucose-6-phosphate isomerase: pgi (ECNIH3_01595).
- beta-D-Glucose 6-phosphate <=> D-Glucono-1,5-lactone 6-phosphate. beta-D-Glucose 6-phosphate + NADP+ <=> D-Glucono-1,5-lactone 6-phosphate + NADPH + H+ (R02736, EC 1.1.1.363, 1.1.1.49). Catalysed by glucose-6-phosphate 1-dehydrogenase: ECNIH3_12965.
- D-Glucono-1,5-lactone 6-phosphate <=> 6-Phospho-D-gluconate. D-Glucono-1,5-lactone 6-phosphate + H2O <=> 6-Phospho-D-gluconate (R02035, EC 3.1.1.31). Catalysed by 6-phosphogluconolactonase: ECNIH3_02600, ECNIH3_06600.
- 6-Phospho-D-gluconate <=> D-Ribulose 5-phosphate. 6-Phospho-D-gluconate + NADP+ <=> D-Ribulose 5-phosphate + CO2 + NADPH + H+ (R01528, EC 1.1.1.44). Catalysed by 6-phosphogluconate dehydrogenase: ECNIH3_14020.
- 6-Phospho-D-gluconate <=> D-Ribulose 5-phosphate. 6-Phospho-D-gluconate + NAD+ <=> D-Ribulose 5-phosphate + CO2 + NADH + H+ (R10221, EC 1.1.1.343). Catalysed by 6-phosphogluconate dehydrogenase: ECNIH3_14020.
- beta-D-Glucose 6-phosphate <=> D-Glucono-1,5-lactone 6-phosphate. beta-D-Glucose 6-phosphate + NAD+ <=> D-Glucono-1,5-lactone 6-phosphate + NADH + H+ (R10907, EC 1.1.1.363). Catalysed by glucose-6-phosphate 1-dehydrogenase: ECNIH3_12965.
- alpha-D-Glucose 6-phosphate <=> beta-D-Fructose 6-phosphate (R02740, EC 5.3.1.9). Catalysed by glucose-6-phosphate isomerase: pgi.
- alpha-D-Glucose 6-phosphate <=> D-Fructose 6-phosphate (R13199, EC 5.3.1.9). Catalysed by glucose-6-phosphate isomerase: pgi.
- D-Glucose 1-phosphate <=> D-Glucose 6-phosphate (R08639, EC 5.4.2.2). Catalysed by phosphoglucomutase: ECNIH3_06295.
- D-Glucose 6-phosphate <=> D-Glucose. ATP + D-Glucose <=> ADP + D-Glucose 6-phosphate (R00299, EC 2.7.1.2). Catalysed by glucokinase: glk (ECNIH3_15355).
- D-Gluconic acid <=> 6-Phospho-D-gluconate. ATP + D-Gluconic acid <=> ADP + 6-Phospho-D-gluconate (R01737, EC 2.7.1.12). Catalysed by gluconokinase: gntK (ECNIH3_20575).
- D-Glucose <=> D-Glucono-1,5-lactone. D-Glucose + Ubiquinone <=> D-Glucono-1,5-lactone + Ubiquinol (R06620, EC 1.1.5.2). Catalysed by quinoprotein glucose dehydrogenase: ECNIH3_03840, ECNIH3_09990.
- D-Glucose 6-phosphate <=> D-Fructose 6-phosphate (R00771, EC 5.3.1.9). Catalysed by glucose-6-phosphate isomerase: pgi.
- 1D-myo-Inositol 3-phosphate <=> myo-Inositol. 1D-myo-Inositol 3-phosphate + H2O <=> myo-Inositol + Orthophosphate (R01187, EC 3.1.3.25). Catalysed by myo-inositol-1(or 4)-monophosphatase: ECNIH3_15965.
- Starch <=> D-Glucose 1-phosphate. Starch + Orthophosphate <=> Amylose + D-Glucose 1-phosphate (R02111, EC 2.4.1.1). Catalysed by glycogen phosphorylase: ECNIH3_20505, ECNIH3_20535; 4-alpha-glucanotransferase: malQ (ECNIH3_20500).
- Starch <=> Maltose + Dextrin. Starch <=> Dextrin + Maltose (R02112, EC 3.2.1.1). Catalysed by alpha-amylase: ECNIH3_13585, malS (ECNIH3_21175); maltose alpha-D-glucosyltransferase / alpha-amylase: ECNIH3_17530.
- Maltodextrin <=> Maltose. Maltodextrin + H2O <=> Maltose (R11262, EC 3.2.1.1). Catalysed by alpha-amylase: ECNIH3_13585, malS; maltose alpha-D-glucosyltransferase / alpha-amylase: ECNIH3_17530.
- alpha,alpha-Trehalose <=> D-Glucose. alpha,alpha-Trehalose + H2O <=> 2 D-Glucose (R00010, EC 3.2.1.28). Catalysed by alpha,alpha-trehalase: treA (ECNIH3_12620), treF (ECNIH3_20935).
- L-Homoserine <=> O-Succinyl-L-homoserine. Succinyl-CoA + L-Homoserine <=> CoA + O-Succinyl-L-homoserine (R01777, EC 2.3.1.46). Catalysed by homoserine O-succinyltransferase/O-acetyltransferase: ECNIH3_01530.
- O-Succinyl-L-homoserine <=> Succinate + L-Cystathionine. O-Succinyl-L-homoserine + L-Cysteine <=> L-Cystathionine + Succinate (R03260, EC 2.5.1.48). Catalysed by cystathionine gamma-synthase: ECNIH3_21515.
- Succinate <=> Fumarate. Succinate + NAD+ <=> Fumarate + NADH + H+ (R00402, EC 1.3.1.6). Catalysed by fumarate reductase (NADH): ECNIH3_13745.
- Succinate <=> Succinyl-CoA. ATP + Succinate + CoA <=> ADP + Orthophosphate + Succinyl-CoA (R00405, EC 6.2.1.5). Catalysed by succinyl-CoA synthetase alpha subunit: ECNIH3_06415; succinyl-CoA synthetase beta subunit: sucC (ECNIH3_06410).
- Succinate <=> Fumarate. Quinone + Succinate <=> Hydroquinone + Fumarate (R02164, EC 1.3.5.1). Catalysed by succinate dehydrogenase flavoprotein subunit: sdhA (ECNIH3_06390); succinate dehydrogenase iron-sulfur subunit: sdhB (ECNIH3_06395); succinate dehydrogenase cytochrome b subunit: sdhC (ECNIH3_06380); succinate dehydrogenase membrane anchor subunit: sdhD (ECNIH3_06385); succinate dehydrogenase flavoprotein subunit: ECNIH3_02185; succinate dehydrogenase iron-sulfur subunit: ECNIH3_02180; succinate dehydrogenase subunit C: ECNIH3_02175; succinate dehydrogenase subunit D: ECNIH3_02170.
- L-Threonine <=> Glycine. L-Threonine <=> Glycine + Acetaldehyde (R00751, EC 4.1.2.48). Catalysed by threonine aldolase: ECNIH3_07310.
- L-Threonine <=> 2-Oxobutanoate. L-Threonine <=> 2-Oxobutanoate + Ammonia (R00996, EC 4.3.1.19). Catalysed by threonine dehydratase: ECNIH3_19140, ECNIH3_21350.
- Fe-coproporphyrin III <=> Coproporphyrin III. Fe-coproporphyrin III + 2 H+ <=> Coproporphyrin III + Fe2+ (R11329, EC 4.99.1.9). Catalysed by protoporphyrin/coproporphyrin ferrochelatase: ECNIH3_05255.
- Aminofructose 6-phosphate <=> Iminoerythrose 4-phosphate. Aminofructose 6-phosphate + D-Ribose 5-phosphate <=> Iminoerythrose 4-phosphate + Sedoheptulose 7-phosphate (R06590, EC 2.2.1.1). Catalysed by transketolase: ECNIH3_15100, ECNIH3_15105, ECNIH3_15565, ECNIH3_17935.
- Cadaverine <=> 5-Aminopentanal. Cadaverine + H2O + Oxygen <=> 5-Aminopentanal + Ammonia + Hydrogen peroxide (R06740, EC 1.4.3.21). Catalysed by primary-amine oxidase: tynA.
- AMP <=> ADP. ATP + AMP <=> 2 ADP (R00127, EC 2.7.4.3). Catalysed by adenylate kinase: adk (ECNIH3_05250).
- IMP <=> 1-(5'-Phosphoribosyl)-5-formamido-4-imidazolecarboxamide. IMP + H2O <=> 1-(5'-Phosphoribosyl)-5-formamido-4-imidazolecarboxamide (R01127, EC 3.5.4.10). Catalysed by phosphoribosylaminoimidazolecarboxamide formyltransferase / IMP cyclohydrolase: purH (ECNIH3_01510).
- IMP <=> Xanthosine 5'-phosphate. IMP + NAD+ + H2O <=> Xanthosine 5'-phosphate + NADH + H+ (R01130, EC 1.1.1.205). Catalysed by IMP dehydrogenase: ECNIH3_15790.
- Xanthosine 5'-phosphate <=> Xanthine. Xanthosine 5'-phosphate + Diphosphate <=> Xanthine + 5-Phospho-alpha-D-ribose 1-diphosphate (R02142, EC 2.4.2.22, 2.4.2.8). Catalysed by hypoxanthine phosphoribosyltransferase: ECNIH3_03845; xanthine phosphoribosyltransferase: ECNIH3_04400.
- Xanthosine 5'-phosphate <=> Xanthosine. Xanthosine 5'-phosphate + H2O <=> Xanthosine + Orthophosphate (R02719, EC 3.1.3.5). Catalysed by 5'-nucleotidase: ECNIH3_06230; 5'/3'-nucleotidase: surE (ECNIH3_17000); 5'-nucleotidase / UDP-sugar diphosphatase: ushA (ECNIH3_05275).
- Xanthosine <=> Xanthine. Xanthosine + Orthophosphate <=> Xanthine + alpha-D-Ribose 1-phosphate (R02297, EC 2.4.2.1). Catalysed by purine-nucleoside phosphorylase: deoD (ECNIH3_03245); purine/pyrimidine-nucleoside phosphorylase: ECNIH3_04750.
- L-Asparagine <=> L-Aspartate. ATP + L-Aspartate + Ammonia <=> AMP + Diphosphate + L-Asparagine (R00483, EC 6.3.1.1). Catalysed by aspartate--ammonia ligase: ECNIH3_00060.
- L-Asparagine <=> L-Aspartate. L-Asparagine + H2O <=> L-Aspartate + Ammonia (R00485, EC 3.5.1.1). Catalysed by L-asparaginase: ansA (ECNIH3_08610); L-asparaginase / beta-aspartyl-peptidase: ECNIH3_06965.
- Sulfate <=> Adenylyl sulfate. ATP + Sulfate <=> Diphosphate + Adenylyl sulfate (R00529, EC 2.7.7.4). Catalysed by sulfate adenylyltransferase subunit 1: cysN (ECNIH3_17035); sulfate adenylyltransferase subunit 2: ECNIH3_17040.
- L-Asparagine <=> L-Aspartate. ATP + L-Aspartate + L-Glutamine + H2O <=> AMP + Diphosphate + L-Asparagine + L-Glutamate (R00578, EC 6.3.5.4). Catalysed by asparagine synthase (glutamine-hydrolysing): asnB (ECNIH3_06225).
- N-Acetylornithine <=> L-Ornithine. N-Acetylornithine + H2O <=> Acetate + L-Ornithine (R00669, EC 3.5.1.16). Catalysed by acetylornithine deacetylase: ECNIH3_21475.
- Ethanol <=> Acetaldehyde. Ethanol + NADP+ <=> Acetaldehyde + NADPH + H+ (R00746, EC 1.1.1.2). Catalysed by alcohol/geraniol dehydrogenase (NADP+): ECNIH3_19590.
- Ethanol <=> Acetaldehyde. Ethanol + NAD+ <=> Acetaldehyde + NADH + H+ (R00754, EC 1.1.1.1). Catalysed by S-(hydroxymethyl)glutathione dehydrogenase / alcohol dehydrogenase: ECNIH3_10350, ECNIH3_18400; acetaldehyde dehydrogenase / alcohol dehydrogenase: ECNIH3_11970; alcohol dehydrogenase, propanol-preferring: adhP (ECNIH3_10985); alcohol dehydrogenase: ECNIH3_21705.
- 5-Phosphoribosylamine <=> 5-Phospho-alpha-D-ribose 1-diphosphate. 5-Phosphoribosylamine + Diphosphate + L-Glutamate <=> L-Glutamine + 5-Phospho-alpha-D-ribose 1-diphosphate + H2O (R01072, EC 2.4.2.14). Catalysed by amidophosphoribosyltransferase: ECNIH3_15195.
- L-Leucine <=> 4-Methyl-2-oxopentanoate. L-Leucine + 2-Oxoglutarate <=> 4-Methyl-2-oxopentanoate + L-Glutamate (R01090, EC 2.6.1.42). Catalysed by branched-chain amino acid aminotransferase: ECNIH3_21360.
- Butanoyl-CoA <=> Crotonoyl-CoA. Butanoyl-CoA + NAD+ <=> Crotonoyl-CoA + NADH + H+ (R01171, EC 1.3.1.44). Catalysed by enoyl-[acyl-carrier protein] reductase / trans-2-enoyl-CoA reductase (NAD+): ECNIH3_17630.
- alpha-D-Glucose <=> beta-D-Glucose (R01602, EC 5.1.3.3). Catalysed by aldose 1-epimerase: galM (ECNIH3_06545).
- beta-D-Glucose <=> beta-D-Glucose 6-phosphate. ATP + beta-D-Glucose <=> ADP + beta-D-Glucose 6-phosphate (R01600, EC 2.7.1.2). Catalysed by glucokinase: glk.
- Apo-[acyl-carrier protein] <=> Acyl-carrier protein. CoA + Apo-[acyl-carrier protein] <=> Adenosine 3',5'-bisphosphate + Acyl-carrier protein (R01625, EC 2.7.8.7). Catalysed by holo-[acyl-carrier protein] synthase: acpS (ECNIH3_16065); enterobactin synthetase component D / holo-[acyl-carrier protein] synthase: ECNIH3_05760.
- alpha-D-Glucose <=> alpha-D-Glucose 6-phosphate. ATP + alpha-D-Glucose <=> ADP + alpha-D-Glucose 6-phosphate (R01786, EC 2.7.1.2). Catalysed by glucokinase: glk.
- (S)-3-Hydroxybutanoyl-CoA <=> Acetoacetyl-CoA. (S)-3-Hydroxybutanoyl-CoA + NAD+ <=> Acetoacetyl-CoA + NADH + H+ (R01975, EC 1.1.1.35). Catalysed by 3-hydroxyacyl-CoA dehydrogenase / enoyl-CoA hydratase / 3-hydroxybutyryl-CoA epimerase: fadJ (ECNIH3_15300); 3-hydroxyacyl-CoA dehydrogenase / enoyl-CoA hydratase / 3-hydroxybutyryl-CoA epimerase / enoyl-CoA isomerase: fadB (ECNIH3_21110).
- N-Acetylornithine <=> N-Acetyl-L-glutamate 5-semialdehyde. N-Acetylornithine + 2-Oxoglutarate <=> N-Acetyl-L-glutamate 5-semialdehyde + L-Glutamate (R02283, EC 2.6.1.11). Catalysed by acetylornithine/N-succinyldiaminopimelate aminotransferase: argD (ECNIH3_20290).
- Prunasin <=> Mandelonitrile. Prunasin + H2O <=> Mandelonitrile + D-Glucose (R02558, EC 3.2.1.21). Catalysed by beta-glucosidase: ECNIH3_14530.
- (R,R)-Butane-2,3-diol <=> (R)-Acetoin. (R,R)-Butane-2,3-diol + NAD+ <=> (R)-Acetoin + NADH + H+ (R02946, EC 1.1.1.4). Catalysed by meso-butanediol dehydrogenase / (S,S)-butanediol dehydrogenase / diacetyl reductase: ECNIH3_05685.
- Prunasin <=> Amygdalin. Prunasin + D-Glucose <=> Amygdalin + H2O (R02985, EC 3.2.1.21). Catalysed by beta-glucosidase: ECNIH3_14530.
- (S)-3-Hydroxybutanoyl-CoA <=> Crotonoyl-CoA. (S)-3-Hydroxybutanoyl-CoA <=> Crotonoyl-CoA + H2O (R03026, EC 4.2.1.17). Catalysed by enoyl-CoA hydratase: ECNIH3_10090; 3-hydroxyacyl-CoA dehydrogenase / enoyl-CoA hydratase / 3-hydroxybutyryl-CoA epimerase: fadJ; 3-hydroxyacyl-CoA dehydrogenase / enoyl-CoA hydratase / 3-hydroxybutyryl-CoA epimerase / enoyl-CoA isomerase: fadB.
- (S,S)-Butane-2,3-diol <=> (S)-Acetoin. (S,S)-Butane-2,3-diol + NAD+ <=> (S)-Acetoin + NADH + H+ (R03707, EC 1.1.1.76). Catalysed by meso-butanediol dehydrogenase / (S,S)-butanediol dehydrogenase / diacetyl reductase: ECNIH3_05685.
- 5-Phosphoribosylamine <=> 5'-Phosphoribosylglycinamide. ATP + 5-Phosphoribosylamine + Glycine <=> ADP + Orthophosphate + 5'-Phosphoribosylglycinamide (R04144, EC 6.3.4.13). Catalysed by phosphoribosylamine---glycine ligase: ECNIH3_01505.
- 5'-Phosphoribosylglycinamide <=> 5'-Phosphoribosyl-N-formylglycinamide. 10-Formyltetrahydrofolate + 5'-Phosphoribosylglycinamide <=> Tetrahydrofolate + 5'-Phosphoribosyl-N-formylglycinamide (R04325, EC 2.1.2.2). Catalysed by phosphoribosylglycinamide formyltransferase 1: purN (ECNIH3_15715).
- 5'-Phosphoribosyl-N-formylglycinamide <=> 2-(Formamido)-N1-(5'-phosphoribosyl)acetamidine. ATP + 5'-Phosphoribosyl-N-formylglycinamide + L-Glutamine + H2O <=> ADP + Orthophosphate + 2-(Formamido)-N1-(5'-phosphoribosyl)acetamidine + L-Glutamate (R04463, EC 6.3.5.3). Catalysed by phosphoribosylformylglycinamidine synthase: ECNIH3_16030.
- 2-(Formamido)-N1-(5'-phosphoribosyl)acetamidine <=> Aminoimidazole ribotide. ATP + 2-(Formamido)-N1-(5'-phosphoribosyl)acetamidine <=> ADP + Orthophosphate + Aminoimidazole ribotide (R04208, EC 6.3.3.1). Catalysed by phosphoribosylformylglycinamidine cyclo-ligase: ECNIH3_15710.
- Aminoimidazole ribotide <=> 5-Carboxyamino-1-(5-phospho-D-ribosyl)imidazole. ATP + Aminoimidazole ribotide + HCO3- <=> ADP + Orthophosphate + 5-Carboxyamino-1-(5-phospho-D-ribosyl)imidazole (R07404, EC 6.3.4.18). Catalysed by 5-(carboxyamino)imidazole ribonucleotide synthase: ECNIH3_05360.
- 5-Carboxyamino-1-(5-phospho-D-ribosyl)imidazole <=> 1-(5-Phospho-D-ribosyl)-5-amino-4-imidazolecarboxylate (R07405, EC 5.4.99.18). Catalysed by 5-(carboxyamino)imidazole ribonucleotide mutase: purE (ECNIH3_05365).
- 1-(5-Phospho-D-ribosyl)-5-amino-4-imidazolecarboxylate <=> 1-(5'-Phosphoribosyl)-5-amino-4-(N-succinocarboxamide)-imidazole. ATP + 1-(5-Phospho-D-ribosyl)-5-amino-4-imidazolecarboxylate + L-Aspartate <=> ADP + Orthophosphate + 1-(5'-Phosphoribosyl)-5-amino-4-(N-succinocarboxamide)-imidazole (R04591, EC 6.3.2.6). Catalysed by phosphoribosylaminoimidazole-succinocarboxamide synthase: ECNIH3_15630.
- 1-(5'-Phosphoribosyl)-5-amino-4-(N-succinocarboxamide)-imidazole <=> 1-(5'-Phosphoribosyl)-5-amino-4-imidazolecarboxamide. 1-(5'-Phosphoribosyl)-5-amino-4-(N-succinocarboxamide)-imidazole <=> Fumarate + 1-(5'-Phosphoribosyl)-5-amino-4-imidazolecarboxamide (R04559, EC 4.3.2.2). Catalysed by adenylosuccinate lyase: ECNIH3_08440.
- 1-(5'-Phosphoribosyl)-5-amino-4-imidazolecarboxamide <=> 1-(5'-Phosphoribosyl)-5-formamido-4-imidazolecarboxamide. 10-Formyltetrahydrofolate + 1-(5'-Phosphoribosyl)-5-amino-4-imidazolecarboxamide <=> Tetrahydrofolate + 1-(5'-Phosphoribosyl)-5-formamido-4-imidazolecarboxamide (R04560, EC 2.1.2.3). Catalysed by phosphoribosylaminoimidazolecarboxamide formyltransferase / IMP cyclohydrolase: purH.
- 5'-Phosphoribosylglycinamide <=> 5'-Phosphoribosyl-N-formylglycinamide. Formate + ATP + 5'-Phosphoribosylglycinamide <=> ADP + Orthophosphate + 5'-Phosphoribosyl-N-formylglycinamide (R06974, EC 6.3.1.21). Catalysed by phosphoribosylglycinamide formyltransferase 2: ECNIH3_12925.
- (2S,3S)-3-Hydroxy-2-methylbutanoyl-CoA <=> 2-Methylacetoacetyl-CoA. (2S,3S)-3-Hydroxy-2-methylbutanoyl-CoA + NAD+ <=> 2-Methylacetoacetyl-CoA + NADH + H+ (R04203, EC 1.1.1.35). Catalysed by 3-hydroxyacyl-CoA dehydrogenase / enoyl-CoA hydratase / 3-hydroxybutyryl-CoA epimerase: fadJ; 3-hydroxyacyl-CoA dehydrogenase / enoyl-CoA hydratase / 3-hydroxybutyryl-CoA epimerase / enoyl-CoA isomerase: fadB.
- (2S,3S)-3-Hydroxy-2-methylbutanoyl-CoA <=> 2-Methylbut-2-enoyl-CoA. (2S,3S)-3-Hydroxy-2-methylbutanoyl-CoA <=> 2-Methylbut-2-enoyl-CoA + H2O (R04204, EC 4.2.1.17). Catalysed by enoyl-CoA hydratase: ECNIH3_10090; 3-hydroxyacyl-CoA dehydrogenase / enoyl-CoA hydratase / 3-hydroxybutyryl-CoA epimerase: fadJ; 3-hydroxyacyl-CoA dehydrogenase / enoyl-CoA hydratase / 3-hydroxybutyryl-CoA epimerase / enoyl-CoA isomerase: fadB.
- 2-Octaprenyl-6-methoxy-1,4-benzoquinone <=> 2-Octaprenyl-3-methyl-6-methoxy-1,4-benzoquinone. 2-Octaprenyl-6-methoxy-1,4-benzoquinone + S-Adenosyl-L-methionine <=> 2-Octaprenyl-3-methyl-6-methoxy-1,4-benzoquinone + S-Adenosyl-L-homocysteine (R04990). Catalysed by demethylmenaquinone methyltransferase / 2-methoxy-6-polyprenyl-1,4-benzoquinol methylase: ubiE.
- 2-Octaprenyl-3-methyl-5-hydroxy-6-methoxy-1,4-benzoquinone <=> Ubiquinone-8. 2-Octaprenyl-3-methyl-5-hydroxy-6-methoxy-1,4-benzoquinone + S-Adenosyl-L-methionine <=> Ubiquinone-8 + S-Adenosyl-L-homocysteine (R05614, EC 2.1.1.64). Catalysed by 2-polyprenyl-6-hydroxyphenyl methylase / 3-demethylubiquinone-9 3-methyltransferase: ECNIH3_14860.
- meso-2,3-Butanediol <=> (R)-Acetoin. meso-2,3-Butanediol + NAD+ <=> (R)-Acetoin + NADH + H+ (R10505, EC 1.1.1.-). Catalysed by meso-butanediol dehydrogenase / (S,S)-butanediol dehydrogenase / diacetyl reductase: ECNIH3_05685.
- UDP-glucose <=> D-Glucose 1-phosphate. UTP + D-Glucose 1-phosphate <=> Diphosphate + UDP-glucose (R00289, EC 2.7.7.9). Catalysed by UTP--glucose-1-phosphate uridylyltransferase: ECNIH3_11985, ECNIH3_14095.
- D-Fructose <=> D-Fructose 6-phosphate. ATP + D-Fructose <=> ADP + D-Fructose 6-phosphate (R00760, EC 2.7.1.4). Catalysed by fructokinase: ECNIH3_04760, ECNIH3_10875.
- Sucrose <=> D-Fructose. Sucrose + H2O <=> D-Fructose + D-Glucose (R00801, EC 3.2.1.20, 3.2.1.26). Catalysed by alpha-glucosidase: ECNIH3_04800, ECNIH3_06915; beta-fructofuranosidase: ECNIH3_10860.
- UDP-glucose <=> alpha,alpha'-Trehalose 6-phosphate. UDP-glucose + alpha-D-Glucose 6-phosphate <=> UDP + alpha,alpha'-Trehalose 6-phosphate (R02737, EC 2.4.1.15). Catalysed by trehalose 6-phosphate synthase: ECNIH3_13205.
- alpha,alpha'-Trehalose 6-phosphate <=> alpha,alpha-Trehalose. alpha,alpha'-Trehalose 6-phosphate + H2O <=> alpha,alpha-Trehalose + Orthophosphate (R02778, EC 3.1.3.12). Catalysed by trehalose 6-phosphate phosphatase: ECNIH3_13210.
- Enzyme N6-(dihydrolipoyl)lysine + NAD+ <=> Enzyme N6-(lipoyl)lysine + NADH + H+ (R07618, EC 1.8.1.4). Catalysed by dihydrolipoyl dehydrogenase: ECNIH3_03795.
- Sinigrin-6-phosphate + H2O <=> Allyl isothiocyanate + Sulfate + D-Glucose 6-phosphate (R13792, EC 3.2.1.86). Catalysed by 6-phospho-beta-glucosidase: ECNIH3_00440, ECNIH3_06890, ECNIH3_15705, ECNIH3_16855, ECNIH3_17380, ECNIH3_17785.

[Other genes on the map]
- glpE (ECNIH3_20525): thiosulfate sulfurtransferase [K02439; EC 2.8.1.1]
- ECNIH3_08230: phosphate acyltransferase [K03621; EC 2.3.1.274]
- ECNIH3_19285: hypothetical protein [K24843]

[Modules complete in this genome]
- Valine/isoleucine biosynthesis, pyruvate => valine / 2-oxobutanoate => isoleucine (M00019)
- Cysteine biosynthesis, serine => cysteine (M00021)
- Shikimate pathway, phosphoenolpyruvate + erythrose-4P => chorismate (M00022)
- Tryptophan biosynthesis, chorismate => tryptophan (M00023)
- Phenylalanine biosynthesis, chorismate => phenylpyruvate => phenylalanine (M00024)
- Riboflavin biosynthesis, plants and bacteria, GTP => riboflavin/FMN/FAD (M00125)
- C10-C20 isoprenoid biosynthesis, bacteria (M00364)
- Histidine biosynthesis, PRPP => histidine (M00026)
- Glyoxylate cycle (M00012)
- Menaquinone biosynthesis, chorismate (+ polyprenyl-PP) => menaquinol (M00116)
- Ubiquinone biosynthesis, prokaryotes, chorismate (+ polyprenyl-PP) => ubiquinol (M00117)
- Pantothenate biosynthesis, valine/L-aspartate => pantothenate (M00119)
- Threonine biosynthesis, aspartate => homoserine => threonine (M00018)
- Heme biosynthesis, plants and bacteria, glutamate => heme (M00121)
- C5 isoprenoid biosynthesis, non-mevalonate pathway (M00096)
- Trehalose biosynthesis, D-glucose-1P => trehalose (M00565)
- Leucine biosynthesis, 2-oxoisovalerate => 2-oxoisocaproate (M00432)
- Siroheme biosynthesis, glutamyl-tRNA => siroheme (M00846)
- dTDP-L-Rha biosynthesis, Glc-1P => dTDP-L-Rha (M00793)
- Aerobactin biosynthesis, lysine => aerobactin (M00918)
- Ubiquinone biosynthesis, O2-independent, prokaryotes, chorismate (+ polyprenyl-PP) => ubiquinol (M00989)

[Related pathways]
- Glycolysis / Gluconeogenesis; Citrate cycle (TCA cycle); Pentose phosphate pathway; Ascorbate and aldarate metabolism; Ubiquinone and other terpenoid-quinone biosynthesis; Arginine biosynthesis; Purine metabolism; Alanine, aspartate and glutamate metabolism; Glycine, serine and threonine metabolism; Monobactam biosynthesis; Cysteine and methionine metabolism; Valine, leucine and isoleucine degradation; Valine, leucine and isoleucine biosynthesis; Lysine biosynthesis; Carbapenem biosynthesis; Histidine metabolism; Tryptophan metabolism; Phenylalanine, tyrosine and tryptophan biosynthesis; Novobiocin biosynthesis; Phosphonate and phosphinate metabolism; Cyanoamino acid metabolism; Starch and sucrose metabolism; Streptomycin biosynthesis; Polyketide sugar unit biosynthesis; Acarbose and validamycin biosynthesis; Glycerophospholipid metabolism; alpha-Linolenic acid metabolism; Glyoxylate and dicarboxylate metabolism; Butanoate metabolism; Riboflavin metabolism; Pantothenate and CoA biosynthesis; Porphyrin metabolism; Terpenoid backbone biosynthesis; Biosynthesis of various other secondary metabolites; Biosynthesis of various plant secondary metabolites; Biosynthesis of siderophore group nonribosomal peptides
